A KEGG organism pathway
Organism: Bordetella pertussis CS (Prokaryotes > Bacteria > Betaproteobacteria > Bordetella)
The steps and any description are KEGG's general ones. This genome's genes are matched to them by orthology.

## Genes
  hfq (BPTD_2159): RNA-binding protein Hfq [K03666]
  trpE (BPTD_3223): anthranilate synthase component I [K01657; EC 4.1.3.27]
  trpG (BPTD_3222): anthranilate synthase component II [K01658; EC 4.1.3.27]
  aroG (BPTD_2877): phospho-2-dehydro-3-deoxyheptonate aldolase [K01626; EC 2.5.1.54]
  flhD (BPTD_1017): transcriptional activator FlhD [K02403]
  flhC (BPTD_1018): transcriptional activator FlhC [K02402]
  kdpE (BPTD_2441): two component system transcriptional regulatory protein [K07667]
  BPTD_0126: periplasmic solute-binding protein [K02055]
  BPTD_1898: putative extracellular solute-binding protein [K02055]
  BPTD_0124: ABC transporter, permease protein [K02053]
  BPTD_1901: putative ABC transporter, permease protein [K02053]
  BPTD_1900: putative ABC transporter, permease protein [K02054]
  BPTD_1902: ABC transporter ATP-binding protein [K02052]
  BPTD_0232: putative ABC transporter substrate binding protein [K01999]
  BPTD_0629: putative leu/Ile/val-binding protein precursor [K01999]
  livK (BPTD_1089): putative amino acids binding protein [K01999]
  livJ (BPTD_1267): leu/Ile/val-binding protein precursor [K01999]
  livJ (BPTD_1275): leu/Ile/val-binding protein precursor [K01999]
  BPTD_1488: hypothetical protein [K01999]
  BPTD_1920: branched-chain amino acid-binding protein [K01999]
  BPTD_2057: putative ABC-transporter substrate-binding protein [K01999]
  BPTD_2375: putative ABC transport protein, substrate-binding component [K01999]
  BPTD_2703: putative ABC transport solute-binding protein [K01999]
  BPTD_2842: putative branched-chain amino acid-binding protein [K01999]
  BPTD_3157: putative amino acid binding precursor protein [K01999]
  BPTD_3279: putative binding-protein-dependent transport protein [K01999]
  BPTD_3379: putative branched-chain amino acid binding protein [K01999]
  BPTD_3515: hypothetical protein [K01999]
  BPTD_3522: hypothetical protein [K01999]
  BPTD_3661: hypothetical protein [K01999]
  BPTD_0231: branched chain amino acid ABC transporter permease [K01997]
  BPTD_0628: branched-chain amino acid ABC transporter, permease protein [K01997]
  livH (BPTD_1087): high-affinity branched-chain amino acid transport system permease protein [K01997]
  livH (BPTD_1266): high-affinity branched-chain amino acid transport system, permease protein [K01997]
  BPTD_1921: putative permease component of branched-chain amino acid transport system [K01997, K01998]
  BPTD_2056: putative ABC-transporter permease component [K01997]
  BPTD_2702: putative ABC transport protein, inner membrane component [K01997]
  BPTD_2839: branched chain amino acid ABC transporter permease [K01997]
  BPTD_3154: putative ABC transpoter permease protein [K01997]
  BPTD_3381: putative branched-chain amino acid transport permease [K01997]
  BPTD_3516: branched-chain amino acid transport system permease protein [K01997]
  BPTD_3521: putative branched-chain amino acid transport permease [K01997]
  BPTD_3665: branched-chain amino acid transport system permease [K01997]
  BPTD_0230: branched chain amino acid ABC transporter permease [K01998]
  BPTD_0627: branched-chain amino acid ABC transporter, permease protein [K01995, K01998]
  livM (BPTD_1265): leucine/isoleucine/valine transporter permease subunit [K01998]
  BPTD_2701: putative ABC transport protein, ATP-binding component [K01998]
  BPTD_2838: branched chain amino acid ABC transporter permease [K01998]
  BPTD_3153: putative ABC transporter permease protein [K01998]
  BPTD_3380: putative branched-chain amino acid transport permease [K01998]
  BPTD_3517: putative branched-chain amino acid transport system protein [K01995, K01998]
  BPTD_3520: putative branched-chain amino acid transport permease [K01998]
  BPTD_3664: branched-chain amino acid transport system permease [K01998]
  BPTD_0229: putative branched-chain amino acid transporter, ATP-binding protein [K01995]
  livG (BPTD_1086): high-affinity branched-chain amino acid transport ATP-binding protein [K01995]
  livG (BPTD_1264): leucine/isoleucine/valine transporter ATP-binding subunit [K01995]
  livG (BPTD_1630): high-affinity branched-chain amino acid transport, ATP-binding protein [K01995]
  BPTD_1922: putative ATP-binding component of branched-chain amino acid ABC transporter [K01995]
  BPTD_2700: putative ABC transport protein, ATP-binding component [K01995]
  livG (BPTD_2837): high-affinity branched-chain amino acid transport ATP-binding protein [K01995]
  BPTD_3156: putative ABC transporter ATP-binding protein [K01995]
  BPTD_3382: putative branched-chain amino acid transport ATP-binding ABC transporter [K01995]
  BPTD_3524: ABC transporter ATP-binding protein [K01995]
  BPTD_3663: branched-chain amino acid transport ATP-binding protein [K01995, K01996]
  BPTD_0228: high-affinity branched-chain amino acid transporter, ATP-binding protein [K01996]
  BPTD_0626: branched-chain amino acid ABC transporter, ATP-binding protein [K01996]
  livF (BPTD_1090): high-affinity branched-chain amino acid transport ATP-binding protein [K01996]
  livF (BPTD_1263): high-affinity branched-chain amino acid transport, ATP-binding protein [K01996]
  livF (BPTD_1631): high-affinity branched-chain amino acid transport, ATP-binding protein [K01996]
  BPTD_1923: putative ATP-binding component of ABC transporter [K01996]
  BPTD_2699: putative ABC transport protein, ATP-binding component [K01996]
  livF (BPTD_2836): high-affinity branched-chain amino acid transport ATP-binding protein [K01996]
  BPTD_3155: putative ABC transporter ATP-binding protein [K01996]
  BPTD_3383: putative branched-chain amino acid transport ATP-binding ABC transporter [K01996]
  BPTD_3523: ABC transporter ATP-binding protein [K01996]
  BPTD_1091: putative long-chain fatty-acid--CoA ligase [K01897; EC 6.2.1.3]
  fadD (BPTD_2764): long-chain-fatty-acid--CoA ligase [K01897; EC 6.2.1.3]
  BPTD_3047: putative regulatory protein [K09823]
  BPTD_2917: putative riboflavin-specific deaminase [K11752; EC 3.5.4.26, 1.1.1.193]
  BPTD_0825: HlyD family secretion protein [K18306]
  BPTD_0824: integral membrane component of multidrug efflux system [K18307]
  cusC (BPTD_0981): outer membrane lipoprotein [K18139]
  BPTD_3755: putative outer membrane efflux protein [K18139]
  BPTD_0248: extracellular solute-binding protein [K02035]
  BPTD_0729: ABC transporter periplasmic-binding protein [K02035]
  BPTD_1800: extracellular solute-binding protein [K02035]
  BPTD_1953: putative extracellular solute-binding protein [K02035]
  BPTD_2252: putative solute-binding transport protein [K02035]
  BPTD_2554: ABC transport protein, solute binding component [K02035]
  BPTD_2650: ABC-transport protein, solute-binding component [K02035]
  BPTD_3121: putative extracellular solute-binding protein [K02035]
  BPTD_3196: putative binding-protein-dependent transport protein [K02035]
  BPTD_3745: putative extracellular solute-binding protein [K02035]
  BPTD_3805: putative extracellular solute-binding protein [K02035]
  BPTD_0728: ABC transporter permease [K02033]
  BPTD_1801: inner membrane component of binding-protein-dependent transport system [K02033]
  BPTD_1954: putative oligopeptide transport system permease protein [K02033]
  BPTD_2253: putative integral membrane transport protein [K02033]
  BPTD_2553: ABC transport protein inner membrane component [K02033]
  BPTD_2649: ABC-transport protein, inner membrane component [K02033]
  BPTD_3122: putative ABC transporter permease protein [K02033]
  BPTD_3256: putative binding-protein-dependent transport permease [K02033]
  BPTD_3410: binding-protein-dependent transport systems inner membrane component [K02033]
  BPTD_3746: putative transport system permease protein [K02033]
  BPTD_3804: putative transport system permease protein [K02033]
  BPTD_0727: ABC transporter permease [K02034]
  BPTD_1802: inner membrane component of binding-protein-dependent transport system [K02034]
  BPTD_1955: putative oligopeptide transport integral membrane protein [K02034]
  BPTD_2254: putative integral membrane transport protein [K02034]
  BPTD_2552: ABC transport protein inner membrane component [K02034]
  BPTD_3123: putative peptide ABC transporter permease protein [K02034]
  BPTD_3255: putative binding-protein-dependent transport permease [K02034]
  BPTD_3411: binding-protein-dependent transport systems inner membrane component [K02034]
  BPTD_3747: putative transport system permease protein [K02034]
  BPTD_3803: putative transport system permease protein [K02034]
  BPTD_0726: ABC transporter ATP-binding protein [K02031]
  BPTD_1803: ABC transporter ATP-binding protein [K02031]
  BPTD_1956: putative ABC transporter, ATP-binding protein [K02031]
  BPTD_2255: putative ABC transport ATP-binding subunit [K02031]
  BPTD_2551: ABC transport protein, ATP-binding component [K02031]
  BPTD_3412: ABC transporter ATP-binding protein [K02031]
  BPTD_3802: putative transport system ATP-binding protein [K02031]
  BPTD_3801: putative transport ATP-binding protein [K02032]
  BPTD_0507: putative inner membrane protein translocase component YidC [K03217]
  secE (BPTD_0008): preprotein translocase subunit SecE [K03073]
  secG (BPTD_0801): preprotein translocase subunit SecG [K03075]
  secY (BPTD_3581): preprotein translocase subunit SecY [K03076]
  BPTD_1040: putative secreted protein [K03210]
  secA (BPTD_2981): preprotein translocase subunit SecA [K03070; EC 7.4.2.8]
  ftsY (BPTD_3425): cell division protein [K03110]
  secB (BPTD_0611): preprotein translocase subunit SecB [K03071]
  ffh (BPTD_0077): signal recognition particle protein [K03106; EC 3.6.5.4]
  BPTD_2296: putative phospholipase [K01114; EC 3.1.4.3]

Name of this pathway: Quorum sensing - Bordetella pertussis CS
KEGG pathway bpc02024
Class: Cellular Processes > Cellular community - prokaryotes

Quorum sensing (QS) is a regulatory system that allows bacteria to share information about cell density and adjust gene expression accordingly. All QS bacteria produce and release chemical signal molecules called autoinducers (AIs) that increase in concentration as a function of cell density. The most commonly studied AIs belong to one of the following three categories: acylated homoserine lactones, also referred to as AI-1, used by Gram-negative bacteria; peptide signals, used by Gram-positive bacteria; and AI-2, used by both Gram-negative and Gram-positive bacteria. QS can be divided into at least 4 steps: production of AIs by the bacterial cell; release of AIs, either actively or passively, into the surrounding environment; recognition of AIs by specific receptors; and leading to changes in gene regulation once they exceed a threshold concentration. The processes controlled by QS include virulence, competence, conjugation, antibiotic production, motility, sporulation, and biofilm formation.
